Lactobacillus brevis strain JK09 (Tjmoutinho/Lactobacillus): Purine metabolism
Organism: Levilactobacillus brevis
56 reactions and 36 genes.
The model file names no subsystems; reactions are grouped by the subsystem or pathway that their identifiers have in BiGG, VMH, KEGG or MetaCyc, so a group may be only a fragment of its pathway.

reaction | equation | compartment | EC | gene rule | PMID
rxn00062_c: ATP phosphohydrolase (protein-secreting) | H2O + ATP → ADP + Phosphate + H+ | cytosol | 3.6.1.15, 3.6.1.3, 3.6.1.5 | 1580_._133_._peg_._2618 or (1580_._133_._peg_._1943 or 1580_._133_._peg_._2331) | -
rxn00140_c: Adenosine 3',5'-phosphate 5'-nucleotidohydrolase | H2O + cAMP ⇌ AMP + H+ | cytosol | 3.1.4.17, 3.1.4.53 | 1580_._133_._peg_._1755 | -
rxn00242_c: guanosine-3',5'-bis(diphosphate) 3'-diphosphohydrolase | H2O + Guanosine 3',5'-bis(diphosphate) → PPi + GDP | cytosol | 3.1.7.2 | 1580_._133_._peg_._805 | -
rxn00097_c: ATP:AMP phosphotransferase | ATP + AMP + H+ ⇌ 2 ADP | cytosol | 2.7.4.3 | 1580_._133_._peg_._597 | -
rxn04457_c: rxn04457 | 5-Hydroxy-2-oxo-4-ureido-2,5-dihydro-1H-imidazole-5-carboxylate → CO2 + (R)-Allantoin | cytosol | - | - | -
rxn00920_c: Guanosine 3',5'-cyclic phosphate 5'-nucleotidohydrolase | H2O + cGMP ⇌ H+ + GMP | cytosol | 3.1.4.17, 3.1.4.35 | 1580_._133_._peg_._1755 | -
rxn00837_c: inosine-5'-phosphate:NADP+ oxidoreductase (aminating) | NADPH + 2 H+ + GMP → NADP + NH3 + IMP | cytosol | 1.6.6.8, 1.7.1.7 | 1580_._133_._peg_._2 | -
rxn00838_c: IMP:L-aspartate ligase (GDP-forming) | GTP + L-Aspartate + IMP → Phosphate + GDP + 2 H+ + Adenylosuccinate | cytosol | 6.3.4.4 | 1580_._133_._peg_._3 | -
rxn00800_c: N6-(1,2-dicarboxyethyl)AMP AMP-lyase (fumarate-forming) | Adenylosuccinate ⇌ AMP + Fumarate | cytosol | 4.3.2.2 | 1580_._133_._peg_._4 or 1580_._133_._peg_._4 | -
rxn03136_c: 1-(5'-Phosphoribosyl)-5-amino-4-(N-succinocarboxamide)-imidazole AMP-lyase | SAICAR ⇌ H+ + Fumarate + AICAR | cytosol | 4.3.2.2 | 1580_._133_._peg_._4 or 1580_._133_._peg_._4 | -
rxn00831_c: Inosine 5'-monophosphate phosphohydrolase | H2O + IMP → Phosphate + Inosine | cytosol | 3.1.3.5, 3.1.3.99 | 1580_._133_._peg_._1428 | -
rxn01358_c: inosine:phosphate alpha-D-ribosyltransferase | Phosphate + Inosine ⇌ HYXN + Ribose 1-phosphate | cytosol | 2.4.2.1, 2.4.2.15 | 1580_._133_._peg_._2805 | -
rxn00836_c: IMP:diphosphate phospho-D-ribosyltransferase | PRPP + HYXN → PPi + H+ + IMP | cytosol | 2.4.2.8 | 1580_._133_._peg_._424 | -
rxn00834_c: IMP:NAD+ oxidoreductase | H2O + NAD + IMP ⇌ NADH + H+ + XMP | cytosol | 1.1.1.205 | 1580_._133_._peg_._1746 | -
rxn01961_c: Xanthosine 5'-phosphate phosphohydrolase | H2O + XMP → Phosphate + Xanthosine | cytosol | 3.1.3.5 | 1580_._133_._peg_._1428 | -
rxn01545_c: Xanthosine ribohydrolase | H2O + Xanthosine ⇌ D-Ribose + XAN | cytosol | 3.2.2.1, 3.2.2.8 | 1580_._133_._peg_._2514 or 1580_._133_._peg_._322 | -
rxn00927_c: Adenosine ribohydrolase | H2O + Adenosine ⇌ D-Ribose + Adenine | cytosol | 3.2.2.1, 3.2.2.7, 3.2.2.8 | 1580_._133_._peg_._2514 or 1580_._133_._peg_._322 | -
rxn01299_c: Inosine ribohydrolase | H2O + Inosine ⇌ D-Ribose + HYXN | cytosol | 3.2.2.1, 3.2.2.2, 3.2.2.8 | 1580_._133_._peg_._2514 or 1580_._133_._peg_._322 | -
rxn01226_c: Guanosine ribohydrolase | H2O + Guanosine ⇌ D-Ribose + Guanine | cytosol | 3.2.2.1, 3.2.2.8 | 1580_._133_._peg_._2514 or 1580_._133_._peg_._322 | -
rxn01548_c: guanosine:phosphate alpha-D-ribosyltransferase | Phosphate + Guanosine ⇌ Guanine + Ribose 1-phosphate | cytosol | 2.4.2.1, 2.4.2.15 | 1580_._133_._peg_._2805 | -
rxn00915_c: GMP:diphosphate 5-phospho-alpha-D-ribosyltransferase | PRPP + Guanine → PPi + H+ + GMP | cytosol | 2.4.2.22, 2.4.2.7, 2.4.2.8 | 1580_._133_._peg_._424 | -
rxn00913_c: Guanosine 5'-monophosphate phosphohydrolase | H2O + GMP → Phosphate + Guanosine | cytosol | 3.1.3.5 | 1580_._133_._peg_._1428 | -
rxn00239_c: ATP:GMP phosphotransferase | ATP + H+ + GMP ⇌ ADP + GDP | cytosol | 2.7.4.8 | 1580_._133_._peg_._959 or 1580_._133_._peg_._959 | -
rxn01446_c: Deoxyguanosine:orthophosphate ribosyltransferase | Phosphate + Deoxyguanosine ⇌ Guanine + deoxyribose-1-phosphate | cytosol | 2.4.2.1, 2.4.2.4 | 1580_._133_._peg_._2805 | -
rxn01225_c: Guanine aminohydrolase | H2O + H+ + Guanine → NH3 + XAN | cytosol | 3.5.4.3 | 1580_._133_._peg_._605 or 1580_._133_._peg_._1561 | -
rxn01544_c: XMP:pyrophosphate phosphoribosyltransferase | PRPP + XAN → PPi + H+ + XMP | cytosol | 2.4.2.22, 2.4.2.8 | 1580_._133_._peg_._424 or 1580_._133_._peg_._2842 | -
rxn00917_c: Xanthosine-5'-phosphate:L-glutamine amido-ligase (AMP-forming) | H2O + ATP + L-Glutamine + XMP → PPi + AMP + L-Glutamate + 3 H+ + GMP | cytosol | 6.3.5.2 | - | -
rxn01649_c: Xanthosine:orthophosphate ribosyltransferase | Phosphate + Xanthosine ⇌ XAN + Ribose 1-phosphate | cytosol | 2.4.2.-, 2.4.2.1 | 1580_._133_._peg_._2805 | -
rxn01138_c: Adenosine:phosphate alpha-D-ribosyltransferase | Phosphate + Adenosine ⇌ Adenine + Ribose 1-phosphate | cytosol | 2.4.2.1 | 1580_._133_._peg_._2805 | -
rxn00139_c: AMP:diphosphate phospho-D-ribosyltransferase | PRPP + Adenine → PPi + AMP + H+ | cytosol | 2.4.2.7, 2.4.2.8 | 1580_._133_._peg_._1512 | -
rxn01859_c: Deoxyadenosine:orthophosphate ribosyltransferase | Phosphate + Deoxyadenosine ⇌ Adenine + deoxyribose-1-phosphate | cytosol | 2.4.2.1 | 1580_._133_._peg_._2805 | -
rxn01985_c: Deoxyinosine:orthophosphate ribosyltransferase | Phosphate + Deoxyinosine ⇌ HYXN + deoxyribose-1-phosphate | cytosol | 2.4.2.1, 2.4.2.4 | 1580_._133_._peg_._2805 | -
rxn06205_c: urate-3-ribonucleoside:phosphate D-ribosyltransferase | Phosphate + Urate-3-ribonucleoside ⇌ Urate + Ribose 1-phosphate | cytosol | 2.4.2.16 | 1580_._133_._peg_._2803 | -
rxn00237_c: ATP:GDP phosphotransferase | ATP + GDP ⇌ ADP + GTP | cytosol | 2.7.4.6 | 1580_._133_._peg_._898 | -
rxn00132_c: Adenosine 5'-monophosphate phosphohydrolase | H2O + AMP → Phosphate + Adenosine | cytosol | 3.1.3.5 | 1580_._133_._peg_._1428 | -
rxn00134_c: ATP:adenosine 5'-phosphotransferase | ATP + Adenosine ⇌ ADP + AMP + H+ | cytosol | 2.7.1.20, 2.7.1.74 | 1580_._133_._peg_._608 | -
rxn01137_c: Adenosine aminohydrolase | H2O + H+ + Adenosine → NH3 + Inosine | cytosol | 3.5.4.4 | 1580_._133_._peg_._1561 | -
rxn00515_c: ATP:IDP phosphotransferase | ATP + IDP ⇌ ADP + ITP | cytosol | 2.7.4.6 | 1580_._133_._peg_._898 | -
rxn00775_c: ADPribose ribophosphohydrolase | H2O + ADPribose → AMP + 2 H+ + ribose-5-phosphate | cytosol | 3.6.1.-, 3.6.1.13, 3.6.1.21 | 1580_._133_._peg_._1381 | -
rxn03842_c: Ureidoglycine aminohydrolase | H2O + Ureidoglycine ⇌ NH3 + Ureidoglycolate | cytosol | 3.5.3.-, 3.5.3.26 | 1580_._133_._peg_._751 or 1580_._133_._peg_._753 | -
rxn05231_c: 2'-Deoxyadenosine 5'-diphosphate:oxidized-thioredoxin 2'-oxidoreductase | ADP + trdrd → H2O + dADP + trdox | cytosol | 1.17.4.1 | 1580_._133_._peg_._2059 and 1580_._133_._peg_._2060 and 1580_._133_._peg_._2174 | -
rxn01127_c: ATP:dAMP phosphotransferase | ATP + H+ + dAMP ⇌ ADP + dADP | cytosol | 2.7.4.11, 2.7.4.3 | 1580_._133_._peg_._597 | -
rxn00839_c: ATP:dADP phosphotransferase | ATP + dADP ⇌ ADP + dATP | cytosol | 2.7.4.6 | 1580_._133_._peg_._898 | -
rxn00303_c: ATP:GTP 3'-diphosphotransferase | ATP + GTP ⇌ AMP + 2 H+ + Guanosine 5'-triphosphate,3'-diphosphate | cytosol | 2.7.6.5 | 1580_._133_._peg_._805 or (1580_._133_._peg_._1347 or 1580_._133_._peg_._1651) | -
rxn02521_c: 2',3'-Cyclic AMP 3'-nucleotidohydrolase | H2O + 2',3'-Cyclic AMP → H+ + 3'-AMP | cytosol | 3.1.4.16 | 1580_._133_._peg_._2517 | -
rxn03483_c: 2',3'-Cyclic GMP 3'-nucleotidohydrolase | H2O + 2',3'-Cyclic GMP → H+ + Gp | cytosol | 3.1.4.16 | 1580_._133_._peg_._2517 | -
rxn05233_c: 2'-Deoxyguanosine 5'-diphosphate:oxidized-thioredoxin 2'-oxidoreductase | GDP + trdrd → H2O + dGDP + trdox | cytosol | 1.17.4.1 | 1580_._133_._peg_._2059 and 1580_._133_._peg_._2060 and 1580_._133_._peg_._2174 | -
rxn01509_c: ATP:(d)GMP phosphotransferase | ATP + H+ + dGMP ⇌ ADP + dGDP | cytosol | 2.7.4.12, 2.7.4.8 | 1580_._133_._peg_._959 or 1580_._133_._peg_._959 | -
rxn01353_c: ATP:dGDP phosphotransferase | ATP + dGDP ⇌ ADP + dGTP | cytosol | 2.7.4.6 | 1580_._133_._peg_._898 | -
rxn00114_c: ATP:carbamate phosphotransferase | ATP + CO2 + NH3 ⇌ ADP + 2 H+ + Carbamoylphosphate | cytosol | 2.7.2.2 | 1580_._133_._peg_._1042 or 1580_._133_._peg_._752 | -
rxn03323_c: rxn03323 | H2O + 2 H+ + 5-Ureido-4-imidazole carboxylate ⇌ CO2 + NH3 + 5-Amino-4-imidazole carboxylate | cytosol | 3.5.3.- | 1580_._133_._peg_._751 or 1580_._133_._peg_._753 | -
rxn01445_c: 2'-Deoxyguanosine 5'-monophosphate phosphohydrolase | H2O + dGMP → Phosphate + Deoxyguanosine | cytosol | 3.1.3.5 | 1580_._133_._peg_._1428 | -
rxn01444_c: ATP:deoxyguanosine 5'-phosphotransferase | ATP + Deoxyguanosine ⇌ ADP + H+ + dGMP | cytosol | 2.7.1.113 | ((1580_._133_._peg_._1208 or 1580_._133_._peg_._2595) and (1580_._133_._peg_._1208 or 1580_._133_._peg_._2595)) or (1580_._133_._peg_._1208 or 1580_._133_._peg_._2595) | -
rxn01508_c: ATP:deoxyadenosine 5'-phosphotransferase | ATP + Deoxyadenosine ⇌ ADP + H+ + dAMP | cytosol | 2.7.1.76 | (1580_._133_._peg_._1208 or 1580_._133_._peg_._2595) and (1580_._133_._peg_._1208 or 1580_._133_._peg_._2595) | -
rxn01507_c: 2'-Deoxyadenosine 5'-monophosphate phosphohydrolase | H2O + dAMP → Phosphate + Deoxyadenosine | cytosol | 3.1.3.5 | 1580_._133_._peg_._1428 | -
rxn01858_c: Deoxyadenosine aminohydrolase | H2O + H+ + Deoxyadenosine → NH3 + Deoxyinosine | cytosol | 3.5.4.4 | 1580_._133_._peg_._1561 | -